One subsystem of SRR9222239.asm1 (Gibbons-Lab/2021_microbiome_course_data), a genome-scale metabolic model of an organism or community that the file does not name: 3 reactions.
The model file names no subsystems; reactions are grouped by the subsystem or pathway that their identifiers have in BiGG, VMH, KEGG or MetaCyc, so a group may be only a fragment of its pathway.

reaction | equation | compartment | EC | gene rule | PMID
Benzoylsuccinyl-CoA thiolase | CoA + 4 H+ + O-Succinylbenzoyl-CoA <=> Benzoyl-CoA + Succinyl-CoA | cytosol | - | - | -
Benzaldehyde dehydrogenase | Benzaldehyde + H2O + NAD+ <=> Benzoate + 2 H+ + NADH | cytosol | 1.2.1.28, 1.2.1.29 | - | -
Benzoate CoA ligase | ATP + Benzoate + CoA + 4 H+ => AMP + Benzoyl-CoA + Diphosphate | cytosol | 6.2.1.25 | - | -

Subsystem: Aromatic Compound degradation